One subsystem of Lactobacillus reuteri strain KLR3003 (Tjmoutinho/Lactobacillus), a genome-scale metabolic model of Limosilactobacillus reuteri: 7 reactions and 8 genes.
The model file names no subsystems; reactions are grouped by the subsystem or pathway that their identifiers have in BiGG, VMH, KEGG or MetaCyc, so a group may be only a fragment of its pathway.

1. dTTP:alpha-D-glucose-1-phosphate thymidylyltransferase, EC 2.7.7.24
   Glucose-1-phosphate + TTP <-> PPi + dTDPglucose  (cytosol)
   Genes: 1598_._300_._peg_._1341

2. dTDPglucose 4,6-hydro-lyase, EC 4.2.1.46
   dTDPglucose -> H2O + dTDP-4-oxo-6-deoxy-D-glucose  (cytosol)
   Genes: 1598_._300_._peg_._1339

3. dTDP-4-dehydro-6-deoxy-D-glucose 3,5-epimerase, EC 5.1.3.13
   dTDP-4-oxo-6-deoxy-D-glucose <-> dTDP-4-oxo-L-rhamnose  (cytosol)
   Genes: 1598_._300_._peg_._1340

4. dTDP-6-deoxy-L-mannose:NADP+ 4-oxidoreductase, EC 1.1.1.133
   NADP + dTDP-rhamnose <-> NADPH + H+ + dTDP-4-oxo-L-rhamnose  (cytosol)
   Genes: 1598_._300_._peg_._1332 or 1598_._300_._peg_._1332

5. 1D-myo-Inositol 3-phosphate phosphohydrolase, EC 3.1.3.25
   H2O + Inositol 3-phosphate -> Phosphate + L-Inositol  (cytosol)
   Genes: 1598_._300_._peg_._508

6. ATP:streptomycin 6-phosphotransferase, EC 2.7.1.72
   ATP + Streptomycin <-> ADP + Streptomycin 6-phosphate  (cytosol)
   Genes: 1598_._300_._peg_._1528 or 1598_._300_._peg_._2033

7. ATP:D-glucose 6-phosphotransferase, EC 2.7.1.1, 2.7.1.2
   ATP + D-Glucose <-> ADP + H+ + D-glucose-6-phosphate  (cytosol)
   Genes: 1598_._300_._peg_._1213

Genes: 1598_._300_._peg_._1340, 1598_._300_._peg_._1339, 1598_._300_._peg_._1341, 1598_._300_._peg_._508, 1598_._300_._peg_._1528, 1598_._300_._peg_._2033, 1598_._300_._peg_._1213, 1598_._300_._peg_._1332

Subsystem: Streptomycin biosynthesis